Pyrimidine metabolism in an organism or community that the file does not name
Subsystem of SRR9275458.asm1 (Gibbons-Lab/2021_microbiome_course_data), a genome-scale metabolic model of an organism or community that the file does not name. It holds 4 reactions and 3 genes.
The model file names no subsystems; reactions are grouped by the subsystem or pathway that their identifiers have in BiGG, VMH, KEGG or MetaCyc, so a group may be only a fragment of its pathway.

reaction | equation | compartment | EC | gene rule | PMID
DCTP deaminase | CTP + H2O + H+ -> Ammonium + UTP | cytosol | 3.5.4.13 | k141_17_12 | -
RNTR4_2 | Reduced FMN + UTP -> DUTP + FMN C17H19N4O9P + H2O | cytosol | - | k141_16_20 | -
Pyruvate kinase(5) | H+ + IDP + Phosphoenolpyruvate -> ITP + Pyruvate | cytosol | 2.7.1.40 | k141_26_200 | -
RNTR3_2 | CTP + Reduced FMN -> DCTP + FMN C17H19N4O9P + H2O | cytosol | - | k141_16_20 | -